Reactions with no subsystem in Desulfococcus oleovorans (strain DSM 6200 / Hxd3) (part 1 of 5)
Subsystem of Path2Models BMID000000141796, a genome-scale metabolic model of Desulfococcus oleovorans (strain DSM 6200 / Hxd3). It holds 659 reactions and 417 genes.

- coenzyme M + Coenzyme B <=> CoM-S-S-CoB(4-) in the intracellular. Coenzyme B:coenzyme M:methanophenazine oxidoreductase (EC 1.8.98.1), encoded by Dole_1160 or Dole_1161 or Dole_1159. KEGG R09092.
- methanophenazine + coenzyme M + coenzyme B(3-) <=> CoM-S-S-CoB(4-) + dihydromethanophenazine in the intracellular. MNXR8196_i (EC 1.8.98.1), encoded by MetaCyc_GHF3_1020_MONOMER or MetaCyc_GHF3_1022_MONOMER or MetaCyc_GHF3_1180_MONOMER.
- methanophenazine + H2 <=> dihydromethanophenazine in the intracellular. hydrogen:2-(2,3-dihydropentaprenyloxy)phenazine oxidoreductase (EC 1.12.2.-, 1.12.98.3), encoded by MetaCyc_GHF3_1021_MONOMER or MetaCyc_GHF3_1177_MONOMER or MetaCyc_GHF3_1178_MONOMER. KEGG R09095.
- isocitrate(3-) <=> citrate in the intracellular. citrate hydroxymutase (EC 4.2.1.3), encoded by Dole_1003. KEGG R01324.
- citrate <=> acetate + oxaloacetate in the intracellular. citrate oxaloacetate-lyase (forming acetate from the pro-S carboxymethyl group of citrate) (EC 4.1.3.6), encoded by Dole_0026 or Dole_1063. KEGG R00362.
- H(+) + thioredoxin + trioxidosulfanidosulfate(1-) + O-acetyl-L-serine zwitterion <=> thioredoxin disulfide + acetate + L-cysteine zwitterion + HSO(3)(-) in the intracellular. O3-acetyl-L-serine:thiosulfate 2-amino-2-carboxyethyltransferase (reducing, L-cysteine-forming) (EC 2.5.1.47, 2.5.1.49, 4.2.99.8), encoded by Dole_0753. KEGG R04859.
- H(+) + acetate + L-methionine zwitterion <=> methanethiol + O-acetyl-L-homoserine zwitterion in the intracellular. O-acetyl-L-homoserine:methanethiol 3-amino-3-carboxypropyltransferase (EC 2.5.1.49, 4.2.99.10), encoded by MetaCyc_GHF3_774_MONOMER. KEGG R00651.
- 1-methylthio-xylulose 5-phosphate: C6H11O7PS + 2 H(+) <=> 1-deoxy-D-xylulose 5-phosphate(2-) + methanethiol in the intracellular. RXN-14007, no gene assigned.
- H(+) + phenylmercury acetate <=> Hg(2+) + benzene + acetate in the intracellular. MNXR20754_i (EC 4.99.1.2), no gene assigned.
- acetoacetate + acetyl-CoA(4-) <=> acetate + acetoacetyl-CoA in the intracellular. MNXR61850_i (EC 2.8.3.-), no gene assigned.
- H(+) + NADPH + acetoacetyl-CoA <=> (S)-3-hydroxybutanoyl-CoA(4-) + NADP(+) in the intracellular. MNXR61626_i (EC 1.1.1.157), encoded by MetaCyc_GHF3_851_MONOMER or MetaCyc_GHF3_1706_MONOMER or MetaCyc_GHF3_275_MONOMER or MetaCyc_GHF3_3147_MONOMER.
- H(+) + NADH(2-) + acetoacetyl-CoA <=> (S)-3-hydroxybutanoyl-CoA(4-) + NAD(+) in the intracellular. MNXR62429_i (EC 1.1.1.35), encoded by MetaCyc_GHF3_158_MONOMER.
- CoA + pyruvate + NAD(+) <=> NADH(2-) + CO(2) + acetyl-CoA(4-) in the intracellular. pyruvate:NAD+ 2-oxidoreductase (CoA-acetylating) (EC 1.2.1.-, 1.2.1.51, 1.2.4.1, 1.8.1.4, 2.3.1.12), encoded by Dole_0906 or Dole_1391 or Dole_1392 or Dole_1393 or Dole_1394 or MetaCyc_GHF3_1621_MONOMER. KEGG R00209.
- 5,6,7,8-tetrahydrosarcinapterin + acetyl-CoA(4-) <=> 5-methyltetrahydrosarcinapterin(4-) + CoA + carbon monoxide(1+) in the intracellular. Tetrahydrosarcinapterin + Acetyl-CoA <=> 5-Methyl-H4SPT + CoA + CO (EC 2.3.1.-), encoded by Dole_3183 or Dole_1461 or Dole_3185. KEGG R10219.
- 5,6,7,8-tetrahydrosarcinapterin + a [methyl-Co(III) corrinoid Fe-S protein] <=> 5-methyltetrahydrosarcinapterin(4-) + a [Co(I) corrinoid Fe-S protein] in the intracellular. MNXR62710_i (EC 2.1.1.245), encoded by MetaCyc_GHF3_3231_MONOMER or MetaCyc_GHF3_3234_MONOMER.
- 2 H(+) + CoA + CO(2) + 2 reduced ferredoxin + 5-methyltetrahydrosarcinapterin(4-) <=> 5,6,7,8-tetrahydrosarcinapterin + 2 oxidized ferredoxin + H2O + acetyl-CoA(4-) in the intracellular. MNXR61897_i (EC 2.1.1.-), encoded by MetaCyc_GHF3_3231_MONOMER or MetaCyc_GHF3_3234_MONOMER.
- H2O + acetyl-CoA(4-) + corrinoid <=> H(+) + CoA + CO(2) + 2 e(-) + Methyl-Co(III) corrinoid protein in the intracellular. R09317 (EC 1.2.7.4, 1.2.99.2, 2.3.1.169), encoded by Dole_3184. KEGG R09317.
- thioredoxin <=> thioredoxin disulfide + 2 e(-) in the intracellular. MNXR64198_i, no gene assigned.
- H2 <=> 2 H(+) + 2 e(-) in the intracellular. Reduced ferredoxin:dinitrogen oxidoreductase (ATP-hydrolysing) (EC 1.18.6.1), encoded by MetaCyc_GHF3_1021_MONOMER or MetaCyc_GHF3_1177_MONOMER or MetaCyc_GHF3_1178_MONOMER. KEGG R00067.
- thioredoxin + a protein-L-methionine-(S)-S-oxide <=> thioredoxin disulfide + H2O + L-methionine zwitterion in the intracellular. MNXR63596_i (EC 1.8.4.11), encoded by MetaCyc_GHF3_1564_MONOMER.
- S-adenosyl-L-methionine + an inactive ribonucleoside triphosphate reductase <=> an active ribonucleoside triphosphate reductase + 5'-deoxyadenosine + L-methionine zwitterion in the intracellular. MNXR20781_i (EC 1.97.1.-), encoded by MetaCyc_GHF3_2606_MONOMER.
- H(+) + biotin + 2 5'-deoxyadenosine + 2 L-methionine zwitterion + an unsulfurated sulfur acceptor <=> dethiobiotin(1-) + 2 S-adenosyl-L-methionine + S-sulfanyl-[acceptor] in the intracellular. MNXR49040_i (EC 2.8.1.6), encoded by MetaCyc_GHF3_698_MONOMER.
- H(+) + S-adenosyl-L-homocysteine + cobalt-precorrin-3 <=> S-adenosyl-L-methionine + cobalt-precorrin-2 in the intracellular. MNXR37815_i (EC 2.1.1.151), no gene assigned.
- 4 H(+) + cobalt-precorrin-2 <=> precorrin-2(7-) + Co(2+) in the intracellular. MNXR63613_i (EC 4.99.1.3), no gene assigned.
- S-adenosyl-L-homocysteine + precorrin-2(7-) <=> S-adenosyl-L-methionine + precorrin-1(8-) in the intracellular. MNXR6043_i (EC 2.1.1.107), encoded by MetaCyc_GHF3_1125_MONOMER or MetaCyc_GHF3_2191_MONOMER or MetaCyc_GHF3_3295_MONOMER.
- H(+) + S-adenosyl-L-homocysteine + precorrin-1(8-) <=> S-adenosyl-L-methionine + uroporphyrinogen III(8-) in the intracellular. S-adenosyl-L-methionine:uroporphyrinogen-III C-methyltransferase (EC 2.1.1.107), encoded by MetaCyc_GHF3_3285_MONOMER. KEGG R07237.
- H(+) + 5-methoxy-2-methyl-3-octaprenylhydroquinone + S-adenosyl-L-homocysteine <=> S-adenosyl-L-methionine + 6-methoxy-2-octaprenylhydroquinone in the intracellular. MNXR36762_i (EC 2.1.1.201), encoded by MetaCyc_GHF3_1514_MONOMER.
- H2O + NADP(+) + 6-methoxy-2-octaprenylhydroquinone <=> H(+) + 2-methoxy-6-(all-trans-octaprenyl)phenol + dioxygen + NADPH in the intracellular. MNXR36761_i (EC 1.14.13.-), no gene assigned.
- H2O + 3-demethylubiquinol-8 + an oxidized electron acceptor <=> 5-methoxy-2-methyl-3-octaprenylhydroquinone + AH2 + dioxygen in the intracellular. MNXR62055_i (EC 1.14.-.-), no gene assigned.
- AH2 + fumarate(2-) <=> succinate(2-) + an oxidized electron acceptor in the intracellular. succinate:acceptor oxidoreductase (EC 1.3.99.1), encoded by Dole_1555 or Dole_1556 or Dole_1557 or MetaCyc_GHF3_1578_MONOMER or MetaCyc_GHF3_1580_MONOMER or MetaCyc_GHF3_1579_MONOMER. KEGG R00412.
- H2O + carbon monoxide + an oxidized electron acceptor <=> CO(2) + AH2 in the intracellular. MNXR58298_i (EC 1.2.99.2), encoded by MetaCyc_GHF3_1484_MONOMER or MetaCyc_GHF3_3233_MONOMER.
- 2 H(+) + AMP + HSO(3)(-) + an oxidized electron acceptor <=> AH2 + adenosine 5'-phosphosulfate in the intracellular. AMP,sulfite:acceptor oxidoreductase (adenosine-5'-phosphosulfate-forming) (EC 1.8.99.2), encoded by MetaCyc_GHF3_1018_MONOMER or MetaCyc_GHF3_1019_MONOMER. KEGG R00860.
- AH2 + poly(sulfide) macromolecule <=> poly(sulfide) macromolecule + hydrogen sulfide + an oxidized electron acceptor in the intracellular. MNXR63485_i (EC 1.97.1.3), encoded by MetaCyc_GHF3_460_MONOMER or MetaCyc_GHF3_2286_MONOMER or MetaCyc_GHF3_2586_MONOMER.
- H(+) + poly(sulfide) macromolecule <=> elemental sulfur + hydrogen sulfide in the intracellular. MNXR37787_i, no gene assigned.
- elemental sulfur + glutathione <=> S-sulfanylglutathionate(1-) in the intracellular. MNXR24790_i, no gene assigned.
- glutathione + intracellular S0 <=> S-sulfanylglutathionate(1-) in the intracellular. MNXR23095_i, no gene assigned.
- 2 H(+) + 2 S-sulfanylglutathionate(1-) <=> bisorganyltrisulfane + hydrogen sulfide in the intracellular. MNXR37333_i, no gene assigned.
- a DsrC protein with an intramolecular disulfide bond + hydrogen sulfide <=> [DsrC] persulfide in the intracellular. MNXR37478_i, no gene assigned.
- 3 H2O + [DsrC] persulfide <=> HSO(3)(-) + a DsrC protein with an intramolecular disulfide bond in the intracellular. MNXR21811_i (EC 1.8.99.1), encoded by MetaCyc_GHF3_2708_MONOMER.
- a DsrC protein with an intramolecular disulfide bond <=> a DsrC sulfur carrier protein in the intracellular. MNXR21792_i, no gene assigned.
- 3 H2O + [DsrC] persulfide <=> HSO(3)(-) + a DsrC sulfur carrier protein in the intracellular. MNXR21790_i (EC 1.8.99.1), encoded by MetaCyc_GHF3_2708_MONOMER.
- a DsrEFH complex + [DsrC] persulfide <=> [DsrEFH complex] persulfide + a DsrC sulfur carrier protein in the intracellular. MNXR21810_i, no gene assigned.
- a DsrEFH complex + a perthiol <=> [DsrEFH complex] persulfide + holo-[acyl-carrier protein] in the intracellular. MNXR37480_i, no gene assigned.
- H2O + acyl-[acyl-carrier protein] <=> fatty acid anion + holo-[acyl-carrier protein] in the intracellular. MNXR63417_i (EC 3.1.2.14), encoded by MetaCyc_GHF3_2627_MONOMER.
- H2O + aldehyde + NADP(+) <=> 2 H(+) + NADPH + fatty acid anion in the intracellular. aldehyde:NADP+ oxidoreductase (EC 1.2.1.4, 1.2.1.5), encoded by MetaCyc_GHF3_1003_MONOMER. KEGG R00634.
- 3 H(+) + 2 reduced ferredoxin + fatty acid anion <=> 2 oxidized ferredoxin + H2O + aldehyde in the intracellular. aldehyde:ferredoxin oxidoreductase (EC 1.2.7.5), encoded by MetaCyc_GHF3_2130_MONOMER or MetaCyc_GHF3_1796_MONOMER or MetaCyc_GHF3_2323_MONOMER or MetaCyc_GHF3_2537_MONOMER. KEGG R07158.
- H2O + dioxygen + an alkylamine <=> H(+) + NH4(+) + hydrogen peroxide + aldehyde in the intracellular. RCH2NH2:oxygen oxidoreductase(deaminating)(flavin-containing) (EC 1.4.3.10, 1.4.3.12, 1.4.3.21, 1.4.3.22, 1.4.3.4, 1.4.3.5, 1.4.3.8), encoded by MetaCyc_GHF3_270_MONOMER or MetaCyc_GHF3_355_MONOMER. KEGG R01853, R06133.
- a primary alcohol + an oxidized azurin <=> aldehyde + a reduced azurin in the intracellular. alcohol:azurin oxidoreductase (EC 1.1.9.1), encoded by MetaCyc_GHF3_1344_MONOMER. KEGG R09480.
- 2 an oxidized cytochrome cL + a primary alcohol <=> 2 a reduced cytochrome cL + aldehyde in the intracellular. MNXR37386_i (EC 1.1.2.7), encoded by MetaCyc_GHF3_1344_MONOMER.
- a primary alcohol + 2 an oxidized cytochrome c550 <=> aldehyde + 2 a reduced cytochrome c550 in the intracellular. MNXR37387_i (EC 1.1.2.8), encoded by MetaCyc_GHF3_1344_MONOMER.
- H(+) + aldehyde + NADPH <=> NADP(+) + a primary alcohol in the intracellular. primary_alcohol:NADP+ oxidoreductase (EC 1.1.1.2, 1.1.1.71), encoded by MetaCyc_GHF3_1344_MONOMER. KEGG R00625, R07328.
- a primary alcohol + phosphate <=> phosphate monoester (0) + H2O in the intracellular. phosphate-monoester phosphohydrolase (EC 3.1.3.1, 3.1.3.2), encoded by MetaCyc_GHF3_2687_MONOMER or MetaCyc_GHF3_1764_MONOMER or MetaCyc_GHF3_2006_MONOMER. KEGG R00626.
- H2O + NAD(+) + a primary alcohol <=> H(+) + NADH(2-) + alkyl hydroperoxide in the intracellular. MNXR62107_i (EC 1.8.1.-), encoded by MetaCyc_GHF3_2194_MONOMER.
- CoA + 2-oxoglutarate + NAD(+) <=> NADH(2-) + CO(2) + succinyl-CoA(5-) in the intracellular. 2-Oxoglutarate dehydrogenase complex (EC 1.2.1.52, 1.2.4.2, 1.8.1.4, 2.3.1.61), encoded by Dole_1065 or Dole_1066 or Dole_3019 or Dole_3020 or Dole_3021 or Dole_3022. KEGG R08549.
- 2 H(+) + 2-oxoglutarate + Enzyme N6-(lipoyl)lysine <=> CO(2) + [Dihydrolipoyllysine-residue succinyltransferase] S-succinyldihydrolipoyllysine in the intracellular. 2-oxoglutarate:[dihydrolipoyllysine-residue succinyltransferase]-lipoyllysine 2-oxidoreductase (decarboxylating, acceptor-succinylating) (EC 1.2.4.2), encoded by Dole_1065 or Dole_1066 or Dole_3019 or Dole_3020 or Dole_3021 or Dole_3022. KEGG R01700.
- H(+) + formate <=> CO(2) + H2 in the intracellular. R09094, encoded by Dole_0846 or Dole_1334 or Dole_1335 or MetaCyc_GHF3_867_MONOMER. KEGG R09094.
- NAD(+) + (2R,3S)-3-isopropylmalate(2-) <=> NADH(2-) + CO(2) + 4-methyl-2-oxopentanoate in the intracellular. RXN-13158.c (EC 1.1.1.85), encoded by Dole_2219 or MetaCyc_GHF3_2252_MONOMER. KEGG R10052.
- H(+) + H(+) + 3-ureido-isobutyrate + H2O <=> CO(2) + NH4(+) + (R)-3-aminoisobutyric acid zwitterion in the intracellular. MNXR55115_i (EC 3.5.1.6), encoded by MetaCyc_GHF3_1932_MONOMER.
- 2-Hydroxymuconate semialdehyde + CO(2) <=> H(+) + H(+) + 2-hydroxy-5-carboxymuconate-6-semialdehyde in the intracellular. MNXR62231_i, no gene assigned.
- H(+) + 2-hydroxy-5-carboxymuconate-6-semialdehyde <=> 3,4-dihydroxybenzoate + dioxygen in the intracellular. MNXR21085_i, no gene assigned.
- a 7,8-dihydroxy-long-chain acyl-[acp]: + dioxygen + a reduced flavodoxin <=> 7-oxoheptanoyl-[acyl-carrier-protein]: + an n-alkanal + 2 H2O + an oxidized flavodoxin in the intracellular. RXN-13991, no gene assigned.
- acyl-[acyl-carrier protein] + 2 a reduced flavodoxin + 3 dioxygen <=> a pimelyl-[acp] + an n-alkanal + 2 an oxidized flavodoxin + 3 H2O + H(+) in the intracellular. RXN-13834, no gene assigned.
- 7-oxoheptanoyl-[acyl-carrier-protein]: + an oxidized flavodoxin + H2O <=> a pimelyl-[acp] + a reduced flavodoxin + H(+) in the intracellular. RXN-13837, no gene assigned.
- H(+) + a pimelyl-[acp] + methanol <=> a pimelyl-[acp] methyl ester + H2O in the intracellular. MNXR21513_i (EC 3.1.1.85), no gene assigned.
- H(+) + an enoylpimelyl-[acp] methyl ester + NADPH <=> a pimelyl-[acp] methyl ester + NADP(+) in the intracellular. MNXR21512_i (EC 1.3.1.10), no gene assigned.
- H(+) + cobalt-precorrin-6A + NADPH <=> cobalt-precorrin-6B + NADP(+) in the intracellular. MNXR1262_i, no gene assigned.
- H(+) + S-adenosyl-L-homocysteine + cobalt-precorrin-7 <=> S-adenosyl-L-methionine + cobalt-precorrin-6B in the intracellular. MNXR17541_i (EC 2.1.1.-), no gene assigned.
- H(+) + S-adenosyl-L-homocysteine + ubiquinol-8 <=> S-adenosyl-L-methionine + 3-demethylubiquinol-8 in the intracellular. MNXR1632_i (EC 2.1.1.64), no gene assigned.
- H(+) + S-adenosyl-L-homocysteine + N1-methylguanine9 in tRNA <=> guanine9 in tRNA + S-adenosyl-L-methionine in the intracellular. MNXR57541_i (EC 2.1.1.221), encoded by MetaCyc_GHF3_2340_MONOMER.
- H(+) + S-adenosyl-L-homocysteine + N1-methylguanine37 in tRNA <=> guanine37 in tRNA + S-adenosyl-L-methionine in the intracellular. MNXR57540_i (EC 2.1.1.228), encoded by MetaCyc_GHF3_2340_MONOMER.
- S-adenosyl-L-homocysteine + a methylated methyl acceptor <=> S-adenosyl-L-methionine + a demethylated methyl acceptor in the intracellular. MNXR49698_i (EC 2.1.1.-), no gene assigned.
- S-adenosyl-L-methionine + peptidyl-glutamate <=> a protein-L-glutamate--O5-methyl-ester + S-adenosyl-L-homocysteine in the intracellular. MNXR61903_i (EC 2.1.1.80), encoded by MetaCyc_GHF3_896_MONOMER or MetaCyc_GHF3_1008_MONOMER.
- methanol + peptidyl-glutamate <=> a protein-L-glutamate--O5-methyl-ester + H2O in the intracellular. MNXR62022_i (EC 3.1.1.61), encoded by MetaCyc_GHF3_899_MONOMER or MetaCyc_GHF3_1009_MONOMER.
- H(+) + S-adenosyl-L-homocysteine + a protein L-β-isoaspartate α-methyl ester <=> S-adenosyl-L-methionine + a [protein]-L-β-isoaspartate in the intracellular. MNXR19361_i (EC 2.1.1.77), encoded by MetaCyc_GHF3_2784_MONOMER.
- S-adenosyl-L-homocysteine + malonyl-CoA methyl ester <=> S-adenosyl-L-methionine + malonyl-CoA in the intracellular. MNXR62389_i (EC 2.1.1.197), no gene assigned.
- H(+) + acetyl-CoA(4-) + malonyl-CoA <=> CoA + CO(2) + acetoacetyl-CoA in the intracellular. MNXR62395_i (EC 2.3.1.194), encoded by MetaCyc_GHF3_1267_MONOMER or MetaCyc_GHF3_1633_MONOMER.
- acetoacetate + succinyl-CoA <=> succinate(2-) + acetoacetyl-CoA in the intracellular. MNXR64155_i (EC 2.8.3.5), no gene assigned.
- H(+) + NADPH + acetoacetyl-CoA <=> (R)-3-hydroxybutanoyl-CoA(4-) + NADP(+) in the intracellular. MNXR63284_i (EC 1.1.1.36), encoded by MetaCyc_GHF3_851_MONOMER or MetaCyc_GHF3_1706_MONOMER.
- H(+) + H(+) + apo-4'-lycopenoate + NADPH <=> apo-4'-lycopenal + H2O + NADP(+) in the intracellular. MNXR62516_i (EC 1.2.1.-), encoded by MetaCyc_GHF3_1003_MONOMER.
- glycolaldehyde + H(+) + NADPH <=> ethylene glycol + NADP(+) in the intracellular. RXN-14023, encoded by MetaCyc_GHF3_1003_MONOMER.
- H(+) + an enoylglutaryl-[acp] methyl ester + NADPH <=> a glutaryl-[acp] methyl ester + NADP(+) in the intracellular. MNXR21508_i (EC 1.3.1.10), no gene assigned.
- a 3-oxo-pimelyl-[acp] methyl ester + CO(2) + holo-[acyl-carrier protein] <=> a glutaryl-[acp] methyl ester + a malonyl-[acp] in the intracellular. MNXR37413_i (EC 2.3.1.41), encoded by MetaCyc_GHF3_1876_MONOMER.
- a 3-oxo-glutaryl-[acp] methyl ester + CoA + CO(2) <=> a malonyl-[acp] + malonyl-CoA methyl ester in the intracellular. MNXR62388_i (EC 2.3.1.180), no gene assigned.
- a 3-oxo-petroslinoyl-[acp] + CO(2) + holo-[acyl-carrier protein] <=> a Δ4-hexadecenoyl-[acp] + a malonyl-[acp] in the intracellular. MNXR37790_i, no gene assigned.
- a cis-delta15-C34:1-[acp] + a malonyl-[acp] <=> a cis-delta17-3-oxo-C36:1-[acp] + CO(2) + holo-[acyl-carrier protein] in the intracellular. MNXR64084_i (EC 2.3.1.41), encoded by MetaCyc_GHF3_1876_MONOMER.
- H(+) + a cis-delta17-3-oxo-C36:1-[acp] + NADPH <=> a cis-delta17-3-hydroxyC36:1-[acp] + NADP(+) in the intracellular. MNXR64086_i (EC 1.1.1.100), encoded by MetaCyc_GHF3_2113_MONOMER.
- H(+) + NADPH + selenodiglutathione(2-) <=> H(+) + NADP(+) + glutathione + glutathioselenol(1-) in the intracellular. MNXR62701_i, no gene assigned.
- H(+) + NADPH + glutathioselenol(1-) <=> NADP(+) + glutathione + hydrogen selenide in the intracellular. MNXR62703_i, no gene assigned.
- 3 H(+) + selenous acid + AMP + glutathione disulfide(2-) <=> 2 H(+) + adenosine 5'-phosphoselenate + 2 glutathione in the intracellular. MNXR62674_i (EC 1.8.4.9), no gene assigned.
- 2 reduced ferredoxin + NADP(+) + H(+) <=> 2 oxidized ferredoxin + NADPH in the intracellular. RXN-14040, encoded by MetaCyc_GHF3_321_MONOMER.
- CO(2) + 2 reduced ferredoxin + succinyl-CoA <=> CoA + 2 oxidized ferredoxin + 2-oxoglutarate in the intracellular. MNXR61480_i (EC 1.2.7.3), encoded by MetaCyc_GHF3_1087_MONOMER or MetaCyc_GHF3_3064_MONOMER.
- 2-oxoglutarate + L-lysinium(1+) <=> allysine zwitterion + L-glutamate in the intracellular. L-Lysine:2-oxoglutarate 6-aminotransferase (EC 2.6.1.36), encoded by MetaCyc_GHF3_2529_MONOMER. KEGG R00457.
- H(+) + 2-oxoglutarate + an aminated amine donor <=> L-glutamate + a deaminated amine donor in the intracellular. MNXR62712_i (EC 2.6.1.-), no gene assigned.
- 3 H(+) + NH4(+) + 2 reduced ferredoxin + 2-oxoglutarate <=> 2 oxidized ferredoxin + H2O + L-glutamate in the intracellular. L-glutamate:ferredoxin oxidoreductase (deaminating) (EC 1.4.7.1), encoded by MetaCyc_GHF3_322_MONOMER or MetaCyc_GHF3_2300_MONOMER or MetaCyc_GHF3_2309_MONOMER. KEGG R10086.
- CO(2) + reduced ferredoxin + indol-3-ylacetyl-CoA(4-) <=> CoA + oxidized ferredoxin + 3-(indol-3-yl)pyruvate in the intracellular. 3-(indol-3-yl)pyruvate:ferredoxin oxidoreductase (decarboxylating,CoA-indole-acetylating) (EC 1.2.7.8), encoded by MetaCyc_GHF3_447_MONOMER. KEGG R07161.
- H(+) + 2 reduced ferredoxin + NADP(+) <=> 2 oxidized ferredoxin + NADPH in the intracellular. Ferredoxin:NADP+ oxidoreductase (EC 1.18.1.2), no gene assigned. KEGG R01195.
- H(+) + CO(2) + reduced ferredoxin <=> oxidized ferredoxin + H2O + carbon monoxide in the intracellular. MNXR57132_i (EC 1.2.7.4), encoded by MetaCyc_GHF3_3231_MONOMER or MetaCyc_GHF3_3234_MONOMER.
- CoA + a [methyl-Co(III) corrinoid Fe-S protein] + carbon monoxide <=> acetyl-CoA(4-) + a [Co(I) corrinoid Fe-S protein] in the intracellular. MNXR61853_i (EC 2.3.1.169), encoded by MetaCyc_GHF3_3231_MONOMER or MetaCyc_GHF3_3234_MONOMER or MetaCyc_GHF3_3232_MONOMER.
- 5-methyltetrahydrofolate(2-) + a [Co(I) corrinoid Fe-S protein] <=> (6S)-5,6,7,8-tetrahydrofolate + a [methyl-Co(III) corrinoid Fe-S protein] in the intracellular. MNXR20546_i (EC 2.1.1.258), encoded by MetaCyc_GHF3_2897_MONOMER.
- (6R)-5,10-methylenetetrahydrofolate + H2O <=> formaldehyde + (6S)-5,6,7,8-tetrahydrofolate in the intracellular. R09093, no gene assigned. KEGG R09093.
- 2 H2O + formaldehyde <=> methanol + hydrogen peroxide in the intracellular. methanol:hydrogen-peroxide oxidoreductase (EC 1.11.1.21, 1.11.1.6, 1.11.1.7), encoded by Dole_1646. KEGG R00602.
- H(+) + methanol + indole-3-acetate <=> methyl indole-3-acetate + H2O in the intracellular. MNXR21002_i (EC 3.1.1.1), encoded by MetaCyc_GHF3_1161_MONOMER.
- H(+) + methanol + salicylate <=> methyl salicylate + H2O in the intracellular. MNXR24752_i (EC 3.1.1.1), encoded by MetaCyc_GHF3_1161_MONOMER.
- H2O + methyl (-)-jasmonate <=> H(+) + methanol + jasmonate in the intracellular. MNXR62209_i (EC 3.1.1.1), encoded by MetaCyc_GHF3_1161_MONOMER.
- (6S)-5,6,7,8-tetrahydrofolate + N-formylmethionyl-tRNA(fMet) <=> 10-formyltetrahydrofolate(2-) + L-methionyl-tRNA(fMet) in the intracellular. MNXR62026_i (EC 2.1.2.9), encoded by MetaCyc_GHF3_2265_MONOMER.
- a [glycine-cleavage complex H protein] N6-aminomethyldihydrolipoyl-L-lysine + (6S)-5,6,7,8-tetrahydrofolate <=> a [glycine-cleavage complex H protein] N6-dihydrolipoyl-L-lysine + NH4(+) + (6R)-5,10-methylenetetrahydrofolate in the intracellular. MNXR20390_i (EC 2.1.2.10), no gene assigned.
- H(+) + NADH(2-) + a [glycine-cleavage complex H protein] N6-lipoyl-L-lysine <=> a [glycine-cleavage complex H protein] N6-dihydrolipoyl-L-lysine + NAD(+) in the intracellular. MNXR23378_i (EC 1.8.1.4), no gene assigned.
- 3 H(+) + 2 NADH(2-) + L-histidine zwitterion <=> L-histidinol(1+) + H2O + 2 NAD(+) in the intracellular. L-Histidinol:NAD+ oxidoreductase (EC 1.1.1.23), encoded by Dole_3222 or MetaCyc_GHF3_3270_MONOMER. KEGG R01158.
- 2 H2O + L-1-piperideine-6-carboxylate + NAD(+) <=> H(+) + NADH(2-) + L-2-aminoadipate in the intracellular. MNXR23091_i (EC 1.2.1.-), no gene assigned.
- H(+) + NADH(2-) + 3-dehydrocholate <=> isocholate + NAD(+) in the intracellular. MNXR21503_i, encoded by MetaCyc_GHF3_2037_MONOMER or MetaCyc_GHF3_2645_MONOMER.
- H2O + octanal + NAD(+) <=> 2 H(+) + NADH(2-) + octanoate in the intracellular. MNXR20704_i (EC 1.2.1.3), encoded by MetaCyc_GHF3_1003_MONOMER.
- 5 H(+) + NADH(2-) + L-glutamine residue <=> 4 H(+) + an ubiquinol + NAD(+) in the intracellular. MNXR62045_i (EC 1.6.5.3), encoded by MetaCyc_GHF3_2575_MONOMER or MetaCyc_GHF3_2576_MONOMER or MetaCyc_GHF3_2577_MONOMER.
- L-glutamine residue + sn-glycerol 3-phosphate(2-) <=> an ubiquinol + glycerone phosphate in the intracellular. MNXR63900_i (EC 1.1.5.3), encoded by MetaCyc_GHF3_1040_MONOMER or MetaCyc_GHF3_1042_MONOMER.
- 2 a reduced c-type cytochrome + L-glutamine residue <=> an ubiquinol + 2 ferricytochrome c in the intracellular. MNXR61449_i (EC 1.10.2.2), no gene assigned.
- succinate(2-) + L-glutamine residue <=> an ubiquinol + fumarate(2-) in the intracellular. MNXR64189_i (EC 1.3.5.1), encoded by MetaCyc_GHF3_1578_MONOMER or MetaCyc_GHF3_1580_MONOMER.
- (S)-dihydroorotate + L-glutamine residue <=> an ubiquinol + orotate in the intracellular. MNXR63948_i (EC 1.3.5.2, 1.3.99.11), encoded by MetaCyc_GHF3_1518_MONOMER.
- ethanol + L-glutamine residue <=> an ubiquinol + acetaldehyde in the intracellular. MNXR62271_i (EC 1.1.5.5), encoded by MetaCyc_GHF3_1344_MONOMER.
- 5 H(+) + 2 H2O + 2 L-glutamine residue <=> 5 H(+) + 2 an ubiquinol + dioxygen in the intracellular. MNXR62587_i (EC 1.10.3.10, 1.10.3.11), encoded by MetaCyc_GHF3_2686_MONOMER.
- 4 H(+) + 2 H2O + 2 L-glutamine residue <=> 4 H(+) + 2 an ubiquinol + dioxygen in the intracellular. MNXR63906_i (EC 1.10.3.-), encoded by MetaCyc_GHF3_2686_MONOMER.
- nitrite + H2O + L-glutamine residue <=> an ubiquinol + nitrate in the intracellular. MNXR63940_i (EC 1.7.99.4), encoded by MetaCyc_GHF3_456_MONOMER or MetaCyc_GHF3_1644_MONOMER.
- 2 H(+) + nitrite + H2O + a menaquinone <=> 2 H(+) + nitrate + a menaquinol in the intracellular. MNXR52426_i (EC 1.7.5.1), encoded by MetaCyc_GHF3_456_MONOMER.
- a menaquinol + oxaloacetate <=> a menaquinone + (S)-malate in the intracellular. MNXR52452_i (EC 1.1.5.4), no gene assigned.
- protoporphyrinogen(2-) + 3 a menaquinone <=> 3 a menaquinol + Protoporphyrin in the intracellular. MNXR63934_i (EC 1.3.5.3), no gene assigned.
- succinate(2-) + a menaquinone <=> a menaquinol + fumarate(2-) in the intracellular. MNXR52112_i (EC 1.3.5.4), encoded by MetaCyc_GHF3_1578_MONOMER or MetaCyc_GHF3_1580_MONOMER.
- L-canavanine + fumarate(2-) <=> canavaninosuccinate in the intracellular. MNXR22505_i (EC 4.3.2.1), encoded by MetaCyc_GHF3_2526_MONOMER.
- H(+) + canavaninosuccinate + diphosphate(3-) + AMP <=> O-ureidohomoserine + ATP + L-aspartate(1-) in the intracellular. MNXR20784_i (EC 6.3.4.5), encoded by MetaCyc_GHF3_2527_MONOMER.
- carbamoyl phosphate(2-) + L-canaline <=> O-ureidohomoserine + phosphate in the intracellular. MNXR23556_i (EC 2.1.3.-), encoded by MetaCyc_GHF3_2528_MONOMER.
- nitrite + ferricytochrome <=> nitrate + ferrocytochrome in the intracellular. MNXR62049_i (EC 1.9.6.1), encoded by MetaCyc_GHF3_456_MONOMER.
- a 7-hydroxy-long-chain acyl-[acp]: + a reduced flavodoxin + dioxygen <=> a 7,8-dihydroxy-long-chain acyl-[acp]: + an oxidized flavodoxin + H2O in the intracellular. RXN-13836, no gene assigned.
- H2O + 2'-deoxyribonucleoside triphosphate + an oxidized flavodoxin <=> a reduced flavodoxin + ribonucleoside triphosphate in the intracellular. MNXR62120_i, encoded by MetaCyc_GHF3_2607_MONOMER.
- acyl-[acyl-carrier protein] + a reduced flavodoxin + dioxygen <=> a 7-hydroxy-long-chain acyl-[acp]: + an oxidized flavodoxin + H2O in the intracellular. RXN-13835, no gene assigned.
- H(+) + an oxidized flavodoxin + NADPH <=> a reduced flavodoxin + NADP(+) in the intracellular. MNXR20356_i (EC 1.18.1.2), encoded by MetaCyc_GHF3_321_MONOMER.
- S-adenosyl-L-methionine + a reduced flavodoxin + a [formate C acetyltransferase]-glycine <=> a [formate C acetyltransferase]-glycin -2-yl radical + a flavodoxin semiquinone + 5'-deoxyadenosine + L-methionine zwitterion in the intracellular. MNXR49917_i (EC 1.97.1.4), encoded by MetaCyc_GHF3_2224_MONOMER.
- 3 H(+) + 5'-deoxyadenosine + formate + L-methionine zwitterion + 4-amino-2-methyl-5-phosphonatomethylpyrimidine(2-) + carbon monoxide <=> S-adenosyl-L-methionine + 5-amino-1-(5-phosphonato-D-ribosyl)imidazol-3-ium in the intracellular. MNXR57577_i (EC 4.1.99.17), encoded by MetaCyc_GHF3_2461_MONOMER.
- H(+) + DNA-6-Methyl-Amino-Purines + S-adenosyl-L-homocysteine <=> DNA-Adenines + S-adenosyl-L-methionine in the intracellular. R02961 (EC 2.1.1.72), encoded by MetaCyc_GHF3_842_MONOMER or MetaCyc_GHF3_925_MONOMER. KEGG R02961.